One subsystem of 4_Group3_ENRICHMENT (AuReMe/MeneVal), a genome-scale metabolic model of an organism or community that the file does not name: 14 reactions and 12 genes.
The model file names no subsystems; reactions are grouped by the subsystem or pathway that their identifiers have in BiGG, VMH, KEGG or MetaCyc, so a group may be only a fragment of its pathway.

reaction | equation | compartment | EC | gene rule | PMID
RXN-14229 | octanoyl-CoA + an oxidized electron-transfer flavoprotein + H+ → a reduced electron-transfer flavoprotein + (2E)-oct-2-enoyl-CoA | cytosol | - | c0371 | -
hexanoyl-CoA dehydrogenase | H+ + hexanoyl-CoA + an oxidized electron-transfer flavoprotein → a reduced electron-transfer flavoprotein + (2E)-hexenoyl-CoA | cytosol | - | c0371 | -
Putative acyl-coa dehydrogenase | an oxidized electron-transfer flavoprotein + oleoyl-CoA + H+ → (2E,9Z)-octadecenoyl-CoA + a reduced electron-transfer flavoprotein | cytosol | - | (c0371) or (c2090) or (c5275) or (c2464) | -
Putative crotonase | H2O + (2E,9Z)-octadecenoyl-CoA → (S)-3-hydroxy-(9Z)-octadecenoyl-CoA | cytosol | - | (c2886) or (c4793) or (c5301) or (c5023) | -
RXN-17777 | NAD+ + (S)-3-hydroxy-(9Z)-octadecenoyl-CoA → NADH + H+ + 3-oxo-(9Z)-octadecenoyl-CoA | cytosol | - | (c2886) or (c4793) or (c2467) | -
Probable 3-ketoacyl-CoA thiolase | 3-oxo-(9Z)-octadecenoyl-CoA + CoA → (7Z)-hexadecenoyl-CoA + acetyl-CoA | cytosol | - | (c4792) or (c2887) or (c2767) | -
Putative acyl-coa dehydrogenase | (7Z)-hexadecenoyl-CoA + an oxidized electron-transfer flavoprotein + H+ → a reduced electron-transfer flavoprotein + (2E,7Z)-hexadecenoyl-CoA | cytosol | - | (c0371) or (c2090) or (c5275) or (c2464) | -
Putative crotonase | H2O + (2E,7Z)-hexadecenoyl-CoA → (S)-3-hydroxy-(7Z)-hexadecenoyl-CoA | cytosol | - | (c5301) or (c5023) or (c4793) or (c2886) | -
RXN-17781 | (S)-3-hydroxy-(7Z)-hexadecenoyl-CoA + NAD+ → 3-oxo-(7Z)-hexadecenoyl-CoA + NADH + H+ | cytosol | - | (c2886) or (c4793) or (c2467) | -
Probable 3-ketoacyl-CoA thiolase | 3-oxo-(7Z)-hexadecenoyl-CoA + CoA → acetyl-CoA + (5Z)-tetradecenoyl-CoA | cytosol | - | (c4792) or (c2887) or (c2767) | -
Putative acyl-coa dehydrogenase | an oxidized electron-transfer flavoprotein + H+ + (5Z)-tetradecenoyl-CoA → a reduced electron-transfer flavoprotein + (2E,5Z)-tetradecenoyl-CoA | cytosol | - | (c0371) or (c2090) or (c5275) or (c2464) | -
Putative crotonase | (2E,5Z)-tetradecenoyl-CoA + H2O → (S)-3-hydroxy-(5Z)-tetradecenoyl-CoA | cytosol | - | (c2886) or (c4793) or (c5301) or (c5023) | -
RXN-14393 | NAD+ + (S)-3-hydroxy-(5Z)-tetradecenoyl-CoA → NADH + H+ + 3-oxo-(5Z)-tetradecenoyl-CoA | cytosol | - | (c2886) or (c4793) or (c2467) | -
Probable 3-ketoacyl-CoA thiolase | CoA + 3-oxo-(5Z)-tetradecenoyl-CoA → acetyl-CoA + (3Z)-dodec-3-enoyl-CoA | cytosol | - | (c4792) or (c2887) or (c2767) | -

Subsystem: oleate beta-oxidation